Reactions with no subsystem in Lactobacillus delbrueckii subsp. bulgaricus (part 2 of 2)
Subsystem of Lactobacillus delbrueckii subsp. bulgaricus PB2003/044-T3-4 (Tjmoutinho/Lactobacillus), a genome-scale metabolic model of Lactobacillus delbrueckii subsp. bulgaricus. It holds 266 reactions and 184 genes.

reaction | equation | compartment | EC | gene rule | PMID
rxn05369_c: 8-methyl-3-hydroxy-decanoyl-ACP hydro-lyase | 8-methyl-3-hydroxy-decanoyl-ACP -> H2O + 8-methyl-trans-dec-2-enoyl-ACP | cytosol | 4.2.1.0 | - | -
rxn05435_c: 8-methyl-trans-dec-2-enoyl-ACP:NAD+ oxidoreductase (A-specific) | NADH + H+ + 8-methyl-trans-dec-2-enoyl-ACP -> NAD + 8-methyl-decanoyl-ACP | cytosol | 1.3.1.0 | 784613_._4_._peg_._375 | -
rxn05371_c: 8-methyl-decanoyl-ACP:malonyl-[acyl-carrier-protein] C-acyltransferase (decarboxylating) | Malonyl-acyl-carrierprotein- + 8-methyl-decanoyl-ACP -> CO2 + ACP + 10-methyl-3-oxo-dodecanoyl-ACP | cytosol | 2.3.1.0 | 784613_._4_._peg_._365 and 784613_._4_._peg_._369 | -
rxn05372_c: 10-methyl-3-oxo-dodecanoyl-ACP:NADP+ oxidoreductase | NADPH + H+ + 10-methyl-3-oxo-dodecanoyl-ACP -> NADP + 10-methyl-3-hydroxy-dodecanoyl-ACP | cytosol | 1.1.1.0 | - | -
rxn05373_c: 10-methyl-3-hydroxy-dodecanoyl-ACP hydro-lyase | 10-methyl-3-hydroxy-dodecanoyl-ACP -> H2O + 10-methyl-trans-dodec-2-enoyl-ACP | cytosol | 4.2.1.0 | - | -
rxn05436_c: 10-methyl-trans-dodec-2-enoyl-ACP:NAD+ oxidoreductase (A-specific) | NADH + H+ + 10-methyl-trans-dodec-2-enoyl-ACP -> NAD + 10-methyl-dodecanoyl-ACP | cytosol | 1.3.1.0 | 784613_._4_._peg_._375 | -
rxn05375_c: 10-methyl-dodecanoyl-ACP:malonyl-[acyl-carrier-protein] C-acyltransferase (decarboxylating) | Malonyl-acyl-carrierprotein- + 10-methyl-dodecanoyl-ACP -> CO2 + ACP + 12-methyl-3-oxo-tetra-decanoyl-ACP | cytosol | 2.3.1.0 | 784613_._4_._peg_._365 and 784613_._4_._peg_._369 | -
rxn05376_c: 12-methyl-3-oxo-tetra-decanoyl-ACP:NADP+ oxidoreductase | NADPH + H+ + 12-methyl-3-oxo-tetra-decanoyl-ACP -> NADP + 12-methyl-3-hydroxy-tetra-decanoyl-ACP | cytosol | 1.1.1.0 | - | -
rxn05377_c: 12-methyl-3-hydroxy-tetra-decanoyl-ACP hydro-lyase | 12-methyl-3-hydroxy-tetra-decanoyl-ACP -> H2O + 12-methyl-trans-tetra-dec-2-enoyl-ACP | cytosol | 4.2.1.0 | - | -
rxn05437_c: 12-methyl-trans-tetra-dec-2-enoyl-ACP:NAD+ oxidoreductase (A-specific) | NADH + H+ + 12-methyl-trans-tetra-dec-2-enoyl-ACP -> NAD + 12-methyl-tetra-decanoyl-ACP | cytosol | 1.3.1.0 | 784613_._4_._peg_._375 | -
rxn05379_c: 12-methyl-tetra-decanoyl-ACP:malonyl-[acyl-carrier-protein] C-acyltransferase (decarboxylating) | Malonyl-acyl-carrierprotein- + 12-methyl-tetra-decanoyl-ACP -> CO2 + ACP + 14-methyl-3-oxo-hexa-decanoyl-ACP | cytosol | 2.3.1.0 | 784613_._4_._peg_._365 and 784613_._4_._peg_._369 | -
rxn05380_c: 14-methyl-3-oxo-hexa-decanoyl-ACP:NADP+ oxidoreductase | NADPH + H+ + 14-methyl-3-oxo-hexa-decanoyl-ACP -> NADP + 14-methyl-3-hydroxy-hexa-decanoyl-ACP | cytosol | 1.1.1.0 | - | -
rxn05381_c: 14-methyl-3-hydroxy-hexa-decanoyl-ACP hydro-lyase | 14-methyl-3-hydroxy-hexa-decanoyl-ACP -> H2O + 14-methyl-trans-hexa-dec-2-enoyl-ACP | cytosol | 4.2.1.0 | - | -
rxn05438_c: 14-methyl-trans-hexa-dec-2-enoyl-ACP:NAD+ oxidoreductase (A-specific) | NADH + H+ + 14-methyl-trans-hexa-dec-2-enoyl-ACP -> NAD + 14-methyl-hexa-decanoyl-ACP | cytosol | 1.3.1.0 | 784613_._4_._peg_._375 | -
rxn13783_c: DNA replication | -> DNA replication | cytosol | - | (784613_._4_._peg_._1381 or 784613_._4_._peg_._930) and 784613_._4_._peg_._1020 and 784613_._4_._peg_._1191 and 784613_._4_._peg_._1192 and 784613_._4_._peg_._14 and 784613_._4_._peg_._1615 and 784613_._4_._peg_._1819 and 784613_._4_._peg_._199 and 784613_._4_._peg_._20 and 784613_._4_._peg_._511 and 784613_._4_._peg_._535 and 784613_._4_._peg_._778 and 784613_._4_._peg_._779 and 784613_._4_._peg_._782 and 784613_._4_._peg_._783 and 784613_._4_._peg_._785 and 784613_._4_._peg_._937 and 784613_._4_._peg_._938 and 784613_._4_._peg_._947 | -
rxn03046_c: ATP:guanidinoethyyl-methyl-phosphate phosphotransferase | ATP + Guanidinoethyl methyl phosphate <-> ADP + H+ + N'-Phosphoguanidinoethyl methyl phosphate | cytosol | 2.7.3.7 | 784613_._4_._peg_._224 | -
rxn00771_c: ATP:D-ribose-5-phosphate 1-phosphotransferase | ATP + H+ + ribose-5-phosphate <-> ADP + Ribose 1,5-bisphosphate | cytosol | 2.7.1.18 | 784613_._4_._peg_._1226 | -
rxn10225_c: isohexadecanoyl-phosphatidate cytidylyltransferase | CTP + 1,2-diisohexadecanoyl-sn-glycerol 3-phosphate <-> PPi + H+ + CDP-1,2-diisohexadecanoylglycerol | cytosol | 2.7.7.41 | 784613_._4_._peg_._1328 | -
rxn03463_c: rxn03463 | CMP-N-acetylneuraminate + GT1a <-> CMP + H+ + GQ1 | cytosol | 2.4.99.8 | 784613_._4_._peg_._448 | -
rxn00816_c: Lactose galactohydrolase | H2O + LACT <-> D-Glucose + Galactose | cytosol | 3.2.1.108, 3.2.1.23 | 784613_._4_._peg_._1572 or 784613_._4_._peg_._1572 | -
rxn08934_c: Maltodextrin glucosidase (maltopentaose) | H2O + Maltopentaose <-> D-Glucose + Maltotetraose | cytosol | - | 784613_._4_._peg_._299 | -
rxn08935_c: Maltodextrin glucosidase (maltohexaose) | H2O + Maltohexaose <-> D-Glucose + Maltopentaose | cytosol | - | 784613_._4_._peg_._299 | -
rxn08933_c: Maltodextrin glucosidase (maltotetraose) | H2O + Maltotetraose <-> D-Glucose + Amylotriose | cytosol | - | 784613_._4_._peg_._299 | -
rxn00223_c: D-glucose aldose-ketose-isomerase | D-Glucose <-> D-Fructose | cytosol | 5.3.1.5 | 784613_._4_._peg_._1231 | -
rxn00547_c: ATP:D-fructose 6-phosphotransferase | ATP + D-Fructose <-> ADP + H+ + D-fructose-6-phosphate | cytosol | 2.7.1.1, 2.7.1.4 | 784613_._4_._peg_._1206 or 784613_._4_._peg_._1374 | -
rxn00557_c: ITP:D-fructose-6-phosphate 1-phosphotransferase | ITP + D-fructose-6-phosphate <-> H+ + IDP + D-fructose-1,6-bisphosphate | cytosol | 2.7.1.11 | 784613_._4_._peg_._65 or 784613_._4_._peg_._66 | -
rxn00556_c: UTP:D-fructose-6-phosphate 1-phosphotransferase | UTP + D-fructose-6-phosphate <-> UDP + H+ + D-fructose-1,6-bisphosphate | cytosol | 2.7.1.11 | 784613_._4_._peg_._65 or 784613_._4_._peg_._66 | -
rxn04043_c: ADP:D-fructose-6-phosphate 1-phosphotransferase | ADP + D-fructose-6-phosphate <-> AMP + 2 H+ + D-fructose-1,6-bisphosphate | cytosol | 2.7.1.146 | 784613_._4_._peg_._220 | -
rxn00554_c: CTP:D-fructose-6-phosphate 1-phosphotransferase | CTP + D-fructose-6-phosphate <-> H+ + CDP + D-fructose-1,6-bisphosphate | cytosol | 2.7.1.11 | 784613_._4_._peg_._65 or 784613_._4_._peg_._66 | -
rxn00546_c: D-Mannitol-1-phosphate:NAD+ 5-oxidoreductase | NAD + D-mannitol-1-phosphate <-> NADH + H+ + D-fructose-6-phosphate | cytosol | 1.1.1.17 | 784613_._4_._peg_._244 or 784613_._4_._peg_._244 | -
rxn00559_c: D-mannose-6-phosphate aldose-ketose-isomerase | D-mannose-6-phosphate <-> D-fructose-6-phosphate | cytosol | 5.3.1.8 | 784613_._4_._peg_._1205 | -
rxn00558_c: D-glucose-6-phosphate aldose-ketose-isomerase | D-glucose-6-phosphate <-> D-fructose-6-phosphate | cytosol | 5.3.1.9 | 784613_._4_._peg_._1231 | -
rxn00550_c: beta-D-fructose-2,6-bisphosphate 2-phosphohydrolase | H2O + D-Fructose 2,6-bisphosphate <-> Phosphate + 2 H+ + D-fructose-6-phosphate | cytosol | 3.1.3.46 | 784613_._4_._peg_._525 | -
rxn08936_c: Maltodextrin glucosidase (maltoheptaose) | H2O + Maltoheptaose <-> D-Glucose + Maltohexaose | cytosol | - | 784613_._4_._peg_._299 | -
rxn03462_c: Gal-beta1->3GalNAc-beta1->4Gal-beta1->4Glc-beta1->1'Cer galactohydrolase | H2O + GA1 <-> Galactose + GA2 | cytosol | 3.2.1.23 | 784613_._4_._peg_._1572 | -
rxn05814_c: ATP:nucleoside-phosphate phosphotransferase | ATP + Nucleoside phosphate <-> ADP + NDP | cytosol | 2.7.4.4 | 784613_._4_._peg_._513 | -
rxn08308_c: CDP-diacylglycerol synthetase (n-C14:1) | CTP + 1,2-ditetradec-7-enoyl-sn-glycerol 3-phosphate <-> PPi + H+ + CDP-1,2-ditetradec-7-enoylglycerol | cytosol | 2.7.7.41 | 784613_._4_._peg_._1328 | -
rxn05733_c: O3-acetyl-L-serine:thiosulfate 2-amino-2-carboxyethyltransferase (reducing, L-cysteine-forming) | H2S2O3 + O-Acetyl-L-serine + trdrd -> Acetate + H+ + Sulfite + L-Cysteine + trdox | cytosol | 2.5.1.47, 2.5.1.49 | 784613_._4_._peg_._487 | -
rxn03185_c: rxn03185 | CMP-N-acetylneuraminate + GD1a <-> CMP + H+ + GT1b | cytosol | 2.4.99.8 | 784613_._4_._peg_._448 | -
rxn02687_c: rxn02687 | NAD + (R)-Mandelate <-> NADH + H+ + Benzoylformate | cytosol | 1.1.1.379, 1.2.1.- | 784613_._4_._peg_._1336 | -
rxn02703_c: ATP:sedoheptulose 1-phosphotransferase | ATP + Volemulose <-> ADP + Sedoheptulose 1-phosphate | cytosol | 2.7.1.3 | 784613_._4_._peg_._573 | -
rxn08521_c: reduced-riboflavin:NAD+ oxidoreductase | NADH + 2 H+ + Riboflavin <-> NAD + Reduced riboflavin | cytosol | 1.5.1.30, 1.5.1.41 | 784613_._4_._peg_._451 | -
rxn10060_c: NAD kinase (dTTP) | NAD + TTP <-> NADP + H+ + dTDP | cytosol | 2.7.1.23 | 784613_._4_._peg_._1461 | -
rxn12638_c: methionyl aminopeptidase | H2O + gly-pro-L -> Glycine + L-Proline | cytosol | - | 784613_._4_._peg_._630 or 784613_._4_._peg_._455 | -
rxn10222_c: isotetradecanoyl-phosphatidate cytidylyltransferase | CTP + 1,2-diisotetradecanoyl-sn-glycerol 3-phosphate <-> PPi + H+ + CDP-1,2-diisotetradecanoylglycerol | cytosol | 2.7.7.41 | 784613_._4_._peg_._1328 | -
rxn08792_c: lactate oxidation | L-Lactate + Ubiquinone-8 -> Pyruvate + Ubiquinol-8 | cytosol | 1.1.2.3 | 784613_._4_._peg_._687 or 784613_._4_._peg_._709 | -
rxn03848_c: Biuret amidohydrolase | H2O + H+ + Biuret <-> CO2 + NH3 + Urea | cytosol | 3.5.1.84 | 784613_._4_._peg_._190 or 784613_._4_._peg_._695 | -
rxn05450_c: 14-methyl-trans-pentadec-2-enoyl-ACP:NAD+ oxidoreductase (A-specific) | NADH + H+ + 14-methyl-trans-pentadec-2-enoyl-ACP -> NAD + 14-methyl-pentadecanoyl-ACP | cytosol | 1.3.1.0 | 784613_._4_._peg_._375 | -
rxn03406_c: Undecaprenyl-diphospho-N-acetylmuramoyl-(N-acetylglucosamine)- | ATP + NH3 + Undecaprenyl-diphospho-N-acetylmuramoyl-(N-acetylglucosamine)-L-alanyl-D-glutamyl-L-lysyl-D-alanyl-D-alanine -> ADP + Phosphate + H+ + Undecaprenyl-diphospho-N-acetylmuramoyl-(N-acetylglucosamine)-L-alanyl-D-glutaminyl-L-lysyl-D-alanyl-D-alanine | cytosol | 6.3.1.2 | 784613_._4_._peg_._1489 | -
rxn05448_c: 10-methyl-trans-undec-2-enoyl-ACP:NAD+ oxidoreductase (A-specific) | NADH + H+ + 10-methyl-trans-undec-2-enoyl-ACP -> NAD + 10-methyl-undecanoyl-ACP | cytosol | 1.3.1.0 | 784613_._4_._peg_._375 | -
rxn05425_c: 10-methyl-undecanoyl-ACP:malonyl-[acyl-carrier-protein] C-acyltransferase (decarboxylating) | Malonyl-acyl-carrierprotein- + 10-methyl-undecanoyl-ACP -> CO2 + ACP + 12-methyl-3-oxo-tridecanoyl-ACP | cytosol | 2.3.1.0 | 784613_._4_._peg_._365 and 784613_._4_._peg_._369 | -
rxn05446_c: 6-methyl-trans-hept-2-enoyl-ACP:NAD+ oxidoreductase (A-specific) | NADH + H+ + 6-methyl-trans-hept-2-enoyl-ACP -> NAD + 6-methyl-heptanoyl-ACP | cytosol | 1.3.1.0 | 784613_._4_._peg_._375 | -
rxn05417_c: 6-methyl-heptanoyl-ACP:malonyl-[acyl-carrier-protein] C-acyltransferase (decarboxylating) | Malonyl-acyl-carrierprotein- + 6-methyl-heptanoyl-ACP -> CO2 + ACP + 8-methyl-3-oxo-nonanoyl-ACP | cytosol | 2.3.1.0 | 784613_._4_._peg_._365 and 784613_._4_._peg_._369 | -
rxn09562_c: guanylate kinase (GMP:dATP) | H+ + dATP + GMP <-> GDP + dADP | cytosol | - | 784613_._4_._peg_._513 | -
rxn03282_c: rxn03282 | NAD + 5beta-Cholestane-3alpha,7alpha,26-triol <-> NADH + H+ + 3alpha,7alpha-Dihydroxy-5beta-cholestan-26-al | cytosol | 1.1.1.1 | 784613_._4_._peg_._1582 or 784613_._4_._peg_._1651 or 784613_._4_._peg_._1832 or 784613_._4_._peg_._442 | -
rxn01259_c: Isomaltose 6-alpha-D-glucanohydrolase | H2O + Brachiose -> 2 D-Glucose | cytosol | 3.2.1.10 | 784613_._4_._peg_._299 | -
rxn13784_c: RNA transcription | -> RNA transcription | cytosol | - | (784613_._4_._peg_._958 or 784613_._4_._peg_._959 or 784613_._4_._peg_._960) and 784613_._4_._peg_._1110 and 784613_._4_._peg_._1323 and 784613_._4_._peg_._427 and 784613_._4_._peg_._428 and 784613_._4_._peg_._536 and 784613_._4_._peg_._776 and 784613_._4_._peg_._841 and 784613_._4_._peg_._842 | -
rxn08306_c: CDP-diacylglycerol synthetase (n-C12:0) | CTP + 1,2-didodecanoyl-sn-glycerol 3-phosphate <-> PPi + H+ + CDP-1,2-didodecanoylglycerol | cytosol | 2.7.7.41 | 784613_._4_._peg_._1328 | -
rxn02379_c: alpha-D-Hexose 1-phosphate 1,6-phosphomutase | alpha-D-Hexose 1-phosphate <-> alpha-D-Hexose 6-phosphate | cytosol | 5.4.2.2 | 784613_._4_._peg_._296 | -
rxn12643_c: aminopeptidase | H2O + Ala-Leu -> L-Alanine + L-Leucine | cytosol | 3.4.13.18 | 784613_._4_._peg_._630 or 784613_._4_._peg_._455 | -
rxn10294_c: isotetradecanoyl-lipoteichoic acid synthesis (n=24), linked, unsubstituted | 24 CDPglycerol + Diglucosyl-1,2 diisotetradecanoylglycerol <-> 24 CMP + 24 H+ + Isotetradecanoyllipoteichoic acid (n=24), linked, unsubstituted | cytosol | 2.7.8.12 | 784613_._4_._peg_._804 | -
rxn10321_c: isotetradecanoyl-lipoteichoic acid synthesis (n=24), unlinked, D-alanine substituted | 24 ATP + 24 D-Alanine + Isotetradecanoyllipoteichoic acid (n=24), linked, unsubstituted -> 24 PPi + 24 AMP + 48 H+ + Isotetradecanoyllipoteichoic acid (n=24), linked, D-alanine substituted | cytosol | - | 784613_._4_._peg_._1262 | -
rxn10303_c: isotetradecanoyl-lipoteichoic acid synthesis (n=24), linked, glucose substituted | 24 UDP-glucose + Isotetradecanoyllipoteichoic acid (n=24), linked, unsubstituted <-> 24 UDP + Isotetradecanoyllipoteichoic acid (n=24), linked, glucose substituted | cytosol | 2.4.1.52 | 784613_._4_._peg_._807 | -
rxn05872_c: Secondary_alcohol:NAD+ oxidoreductase | NAD + Secondary alcohol <-> NADH + H+ + Ketone | cytosol | 1.1.1.1 | 784613_._4_._peg_._1582 or 784613_._4_._peg_._1651 or 784613_._4_._peg_._1832 or 784613_._4_._peg_._442 | -
rxn13782_c: Protein biosynthesis | -> Protein biosynthesis | cytosol | - | (784613_._4_._peg_._1181 or 784613_._4_._peg_._1570) and (784613_._4_._peg_._1357 or 784613_._4_._peg_._1482) and 784613_._4_._peg_._1103 and 784613_._4_._peg_._1104 and 784613_._4_._peg_._1109 and 784613_._4_._peg_._1111 and 784613_._4_._peg_._1112 and 784613_._4_._peg_._1113 and 784613_._4_._peg_._1117 and 784613_._4_._peg_._1118 and 784613_._4_._peg_._1119 and 784613_._4_._peg_._1120 and 784613_._4_._peg_._1121 and 784613_._4_._peg_._1122 and 784613_._4_._peg_._1123 and 784613_._4_._peg_._1124 and 784613_._4_._peg_._1125 and 784613_._4_._peg_._1126 and 784613_._4_._peg_._1127 and 784613_._4_._peg_._1128 and 784613_._4_._peg_._1129 and 784613_._4_._peg_._1130 and 784613_._4_._peg_._1131 and 784613_._4_._peg_._1132 and 784613_._4_._peg_._1133 and 784613_._4_._peg_._1134 and 784613_._4_._peg_._1135 and 784613_._4_._peg_._1136 and 784613_._4_._peg_._1137 and 784613_._4_._peg_._1139 and 784613_._4_._peg_._1140 and 784613_._4_._peg_._1333 and 784613_._4_._peg_._1354 and 784613_._4_._peg_._1355 and 784613_._4_._peg_._1362 and 784613_._4_._peg_._1366 and 784613_._4_._peg_._1416 and 784613_._4_._peg_._1428 and 784613_._4_._peg_._148 and 784613_._4_._peg_._154 and 784613_._4_._peg_._1614 and 784613_._4_._peg_._1664 and 784613_._4_._peg_._176 and 784613_._4_._peg_._1814 and 784613_._4_._peg_._1815 and 784613_._4_._peg_._1816 and 784613_._4_._peg_._1847 and 784613_._4_._peg_._1853 and 784613_._4_._peg_._1854 and 784613_._4_._peg_._1867 and 784613_._4_._peg_._1868 and 784613_._4_._peg_._359 and 784613_._4_._peg_._396 and 784613_._4_._peg_._456 and 784613_._4_._peg_._457 and 784613_._4_._peg_._499 and 784613_._4_._peg_._510 and 784613_._4_._peg_._526 and 784613_._4_._peg_._530 and 784613_._4_._peg_._545 and 784613_._4_._peg_._645 and 784613_._4_._peg_._771 and 784613_._4_._peg_._772 and 784613_._4_._peg_._777 and 784613_._4_._peg_._784 and 784613_._4_._peg_._786 and 784613_._4_._peg_._788 and 784613_._4_._peg_._850 and 784613_._4_._peg_._856 and 784613_._4_._peg_._869 and 784613_._4_._peg_._883 and 784613_._4_._peg_._887 and 784613_._4_._peg_._949 and 784613_._4_._peg_._955 and 784613_._4_._peg_._956 | -
rxn08310_c: CDP-diacylglycerol synthetase (n-C16:1) | CTP + 1,2-dihexadec-9-enoyl-sn-glycerol 3-phosphate <-> PPi + H+ + CDP-1,2-dihexadec-9-enoylglycerol | cytosol | 2.7.7.41 | 784613_._4_._peg_._1328 | -
rxn10224_c: anteisopentadecanoyl-phosphatidate cytidylyltransferase | CTP + 1,2-dianteisopentadecanoyl-sn-glycerol 3-phosphate <-> PPi + H+ + CDP-1,2-dianteisopentadecanoylglycerol | cytosol | 2.7.7.41 | 784613_._4_._peg_._1328 | -
rxn09989_c: Maltodextrin glucosidase (dextrin) | 5 H2O + Dextrin -> 6 D-Glucose | cytosol | - | 784613_._4_._peg_._299 | -
rxn02737_c: UDPglucosamine 4-epimerase | UDP-glucosamine <-> UDP-galactosamine | cytosol | 5.1.3.16 | 784613_._4_._peg_._596 | -
rxn08025_c: Arbutin 6-phosphate glucohydrolase | H2O + Arbutin-6P <-> D-glucose-6-phosphate + Quinol | cytosol | 3.2.1.86 | 784613_._4_._peg_._718 or 784613_._4_._peg_._803 or 784613_._4_._peg_._965 | -
rxn09992_c: 6-phospho-beta-glucosidase | H2O + Salicin-6P -> D-glucose-6-phosphate + Saligenin | cytosol | - | 784613_._4_._peg_._718 or 784613_._4_._peg_._803 or 784613_._4_._peg_._965 | -
rxn01754_c: ATP:erythritol 4-phosphotransferase | ATP + Phycite <-> ADP + D-Erythritol 4-phosphate | cytosol | 2.7.1.27 | 784613_._4_._peg_._1243 | -
rxn05460_c: 3-Oxooctodecanoyl-ACP:malonyl-[acyl-carrier-protein] C-acyltransferase (decarboxylating) | hexadecanoyl-acp + Malonyl-acyl-carrierprotein- -> CO2 + ACP + 3-Oxooctodecanoyl-ACP | cytosol | 2.3.1.0 | 784613_._4_._peg_._365 and 784613_._4_._peg_._369 | -
rxn04132_c: rxn04132 | H2O + 5-Hydroxyisourate -> CO2 + H+ + (R)-Allantoin | cytosol | - | - | -
rxn10296_c: anteisopentadecanoyl-lipoteichoic acid synthesis (n=24), linked, unsubstituted | 24 CDPglycerol + Diglucosyl-1,2 dianteisopentadecanoylglycerol <-> 24 CMP + 24 H+ + Anteisopentadecanoyllipoteichoic acid (n=24), linked, unsubstituted | cytosol | 2.7.8.12 | 784613_._4_._peg_._804 | -
rxn10305_c: anteisopentadecanoyl-lipoteichoic acid synthesis (n=24), linked, glucose substituted | 24 UDP-glucose + Anteisopentadecanoyllipoteichoic acid (n=24), linked, unsubstituted <-> 24 UDP + Anteisopentadecanoyllipoteichoic acid (n=24), linked, glucose substituted | cytosol | 2.4.1.52 | 784613_._4_._peg_._807 | -
rxn10323_c: anteisopentadecanoyl-lipoteichoic acid synthesis (n=24), unlinked, D-alanine substituted | 24 ATP + 24 D-Alanine + Anteisopentadecanoyllipoteichoic acid (n=24), linked, unsubstituted -> 24 PPi + 24 AMP + 47 H+ + Anteisopentadecanoyllipoteichoic acid (n=24), linked, D-alanine substituted | cytosol | - | 784613_._4_._peg_._1262 | -
rxn06197_c: ATP:protein-L-histidine N(pi)-phosphotransferase | ATP + Protein histidine <-> ADP + H+ + Protein N-pros-phosphohistidine | cytosol | 2.7.13.1 | 784613_._4_._peg_._1808 | -
rxn08312_c: CDP-diacylglycerol synthetase (n-C18:1) | CTP + 1,2-dioctadec-11-enoyl-sn-glycerol 3-phosphate <-> PPi + H+ + CDP-1,2-dioctadec-11-enoylglycerol | cytosol | 2.7.7.41 | 784613_._4_._peg_._1328 | -
rxn06750_c: rxn06750 | CMP-N-acetylneuraminate + GM2 <-> CMP + H+ + GD2 | cytosol | 2.4.99.8 | 784613_._4_._peg_._448 | -
rxn08309_c: CDP-diacylglycerol synthetase (n-C16:0) | CTP + 1,2-dihexadecanoyl-sn-glycerol 3-phosphate <-> PPi + H+ + CDP-1,2-dihexadecanoylglycerol | cytosol | 2.7.7.41 | 784613_._4_._peg_._1328 | -
rxn05445_c: 4-methyl-trans-pent-2-enoyl-ACP:NAD+ oxidoreductase (A-specific) | NADH + H+ + 4-methyl-trans-pent-2-enoyl-ACP -> NAD + 4-methyl-pentanoyl-ACP | cytosol | 1.3.1.0 | 784613_._4_._peg_._375 | -
rxn05413_c: 4-methyl-pentanoyl-ACP:malonyl-[acyl-carrier-protein] C-acyltransferase (decarboxylating) | Malonyl-acyl-carrierprotein- + 4-methyl-pentanoyl-ACP -> CO2 + ACP + 6-methyl-3-oxo-heptanoyl-ACP | cytosol | 2.3.1.0 | 784613_._4_._peg_._365 and 784613_._4_._peg_._369 | -
rxn05449_c: 12-methyl-trans-tridec-2-enoyl-ACP:NAD+ oxidoreductase (A-specific) | NADH + H+ + 12-methyl-trans-tridec-2-enoyl-ACP -> NAD + 12-methyl-tridecanoyl-ACP | cytosol | 1.3.1.0 | 784613_._4_._peg_._375 | -
rxn05429_c: 12-methyl-tridecanoyl-ACP:malonyl-[acyl-carrier-protein] C-acyltransferase (decarboxylating) | Malonyl-acyl-carrierprotein- + 12-methyl-tridecanoyl-ACP -> CO2 + ACP + 14-methyl-3-oxo-pentadecanoyl-ACP | cytosol | 2.3.1.0 | 784613_._4_._peg_._365 and 784613_._4_._peg_._369 | -
rxn06870_c: [Protein]-L-serine epimerase | Protein serine <-> [Protein]-D-serine | cytosol | 5.1.1.16 | 784613_._4_._peg_._237 | -
rxn00773_c: ADP:D-ribose-5-phosphate adenylyltransferase | ADP + ribose-5-phosphate <-> Phosphate + ADPribose | cytosol | 2.7.7.35 | 784613_._4_._peg_._1595 | -
rxn10295_c: isopentadecanoyl-lipoteichoic acid synthesis (n=24), linked, unsubstituted | 24 CDPglycerol + Diglucosyl-1,2 diisopentadecanoylglycerol <-> 24 CMP + 24 H+ + Isopentadecanoyllipoteichoic acid (n=24), linked, unsubstituted | cytosol | 2.7.8.12 | 784613_._4_._peg_._804 | -
rxn10304_c: isopentadecanoyl-lipoteichoic acid synthesis (n=24), linked, glucose substituted | 24 UDP-glucose + Isopentadecanoyllipoteichoic acid (n=24), linked, unsubstituted <-> 24 UDP + Isopentadecanoyllipoteichoic acid (n=24), linked, glucose substituted | cytosol | 2.4.1.52 | 784613_._4_._peg_._807 | -
rxn10322_c: isopentadecanoyl-lipoteichoic acid synthesis (n=24), unlinked, D-alanine substituted | 24 ATP + 24 D-Alanine + Isopentadecanoyllipoteichoic acid (n=24), linked, unsubstituted -> 24 PPi + 24 AMP + 48 H+ + Isopentadecanoyllipoteichoic acid (n=24), linked, D-alanine substituted | cytosol | - | 784613_._4_._peg_._1262 | -
rxn06728_c: CMP-N-acetylneuraminate:alpha-N-acetylneuraminyl-2,3-beta-D-galactoside alpha-2,8-N-acetylneuraminyltransferase | CMP-N-acetylneuraminate + alpha-N-Acetylneuraminyl-2,3-beta-D-galactosyl-R <-> CMP + H+ + alpha-N-Acetylneuraminyl-2,8-alpha-N-acetylneuraminyl-2,3-beta-D- galactosyl-R | cytosol | 2.4.99.8 | 784613_._4_._peg_._448 | -
rxn03002_c: S-Methyl-3-phospho-1-thio-D-glycerate phosphohydrolase | H2O + S-Methyl-3-phospho-1-thio-D-glycerate <-> Phosphate + H+ + S-Methyl-1-thio-D-glycerate | cytosol | 3.1.3.14 | 784613_._4_._peg_._977 | -
rxn02391_c: Lysolecithin 2,3-acylmutase | 3-Lysolecithin <-> 2-Lysolecithin | cytosol | 5.4.1.1 | 784613_._4_._peg_._1782 | -
rxn10223_c: isopentadecanoyl-phosphatidate cytidylyltransferase | CTP + 1,2-diisopentadecanoyl-sn-glycerol 3-phosphate <-> PPi + H+ + CDP-1,2-diisopentadecanoylglycerol | cytosol | 2.7.7.41 | 784613_._4_._peg_._1328 | -
rxn01241_c: Dihydrolipoamide:NAD+ oxidoreductase | NAD + Dihydrolipoamide <-> NADH + H+ + Lipoamide | cytosol | 1.8.1.4 | 784613_._4_._peg_._187 | -
rxn00608_c: 6-phospho-beta-D-glucosyl-(1->4)-D-glucose 6-phosphoglucohydrolase | H2O + cellobiose 6-phoshate -> D-Glucose + D-glucose-6-phosphate | cytosol | 3.2.1.86 | (784613_._4_._peg_._718 or 784613_._4_._peg_._803 or 784613_._4_._peg_._965) or (784613_._4_._peg_._718 or 784613_._4_._peg_._803 or 784613_._4_._peg_._965) | -
rxn05447_c: 8-methyl-trans-non-2-enoyl-ACP:NAD+ oxidoreductase (A-specific) | NADH + H+ + 8-methyl-trans-non-2-enoyl-ACP -> NAD + 8-methyl-nonanoyl-ACP | cytosol | 1.3.1.0 | 784613_._4_._peg_._375 | -
rxn05421_c: 8-methyl-nonanoyl-ACP:malonyl-[acyl-carrier-protein] C-acyltransferase (decarboxylating) | Malonyl-acyl-carrierprotein- + 8-methyl-nonanoyl-ACP -> CO2 + ACP + 10-methyl-3-oxo-undecanoyl-ACP | cytosol | 2.3.1.0 | 784613_._4_._peg_._365 and 784613_._4_._peg_._369 | -
rxn10290_c: myristoyl-lipoteichoic acid synthesis (n=24), linked, unsubstituted | 24 CDPglycerol + Diglucosyl-1,2 dimyristoylglycerol <-> 24 CMP + 24 H+ + Myristoyllipoteichoic acid (n=24), linked, unsubstituted | cytosol | 2.7.8.12 | 784613_._4_._peg_._804 | -
rxn10317_c: myristoyl-lipoteichoic acid synthesis (n=24), unlinked, D-alanine substituted | 24 ATP + 24 D-Alanine + Myristoyllipoteichoic acid (n=24), linked, unsubstituted -> 24 PPi + 24 AMP + 50 H+ + Myristoyllipoteichoic acid (n=24), linked, D-alanine substituted | cytosol | - | 784613_._4_._peg_._1262 | -
rxn10299_c: myristoyl-lipoteichoic acid synthesis (n=24), linked, glucose substituted | 24 UDP-glucose + Myristoyllipoteichoic acid (n=24), linked, unsubstituted <-> 24 UDP + Myristoyllipoteichoic acid (n=24), linked, glucose substituted | cytosol | 2.4.1.52 | 784613_._4_._peg_._807 | -
rxn03409_c: Undecaprenyl-diphospho-N-acetylmuramoyl-(N-acetylglucosamine)- | ATP + NH3 + Undecaprenyl-diphospho-N-acetylmuramoyl--N-acetylglucosamine-L-ala-D-glu-meso-2-6-diaminopimeloyl-D-ala-D-ala -> ADP + Phosphate + H+ + Undecaprenyl-diphospho-N-acetylmuramoyl-(N-acetylglucosamine)-L-alanyl-D-glutaminyl-meso-2,6-diaminopimeloyl-D-alanyl-D-alanine | cytosol | 6.3.1.2 | 784613_._4_._peg_._1489 | -
rxn10192_c: CDP-glycerol:poly(glycerophosphate) glycerophosphotransferase | 45 CDPglycerol + N-Acetyl-beta-D-mannosaminyl-1,4-N-acetyl-D- glucosaminyldiphosphoundecaprenol <-> 45 CMP + 45 H+ + Prenol-45n teichoic acid | cytosol | 2.7.8.12 | 784613_._4_._peg_._804 and 784613_._4_._peg_._804 | -
rxn10193_c: Poly(glycerol-phosphate) alpha-glucosyltransferase | 45 UDP-glucose + Prenol-45n teichoic acid <-> 45 UDP + Prenol-45n teichoic acid-glucose substituted | cytosol | 2.4.1.52 | 784613_._4_._peg_._807 | -
rxn10191_c: D-alanine-poly(phosphoribitol) ligase | 45 ATP + 45 D-Alanine + Prenol-45n teichoic acid -> 45 PPi + 45 AMP + 90 H+ + Prenol-45n teichoic acid-alanine substituted | cytosol | 6.1.1.13 | 784613_._4_._peg_._1262 and 784613_._4_._peg_._1264 and 784613_._4_._peg_._1265 | -
rxn10052_c: adenylate kinase (Inorganic triphosphate) | AMP + Triphosphate <-> ADP + PPi | cytosol | - | 784613_._4_._peg_._1115 | -
rxn04133_c: rxn04133 | H2O + 5-Hydroxyisourate -> CO2 + H+ + Allantoin | cytosol | - | - | -
rxn10289_c: palmitoyl-lipoteichoic acid synthesis (n=24), linked, unsubstituted | 24 CDPglycerol + Diglucosyl-1,2 dipalmitoylglycerol <-> 24 CMP + 24 H+ + Palmitoyllipoteichoic acid (n=24), linked, unsubstituted | cytosol | 2.7.8.12 | 784613_._4_._peg_._804 | -
rxn10298_c: palmitoyl-lipoteichoic acid synthesis (n=24), linked, glucose substituted | 24 UDP-glucose + Palmitoyllipoteichoic acid (n=24), linked, unsubstituted <-> 24 UDP + Palmitoyllipoteichoic acid (n=24), linked, glucose substituted | cytosol | 2.4.1.52 | 784613_._4_._peg_._807 | -
rxn10316_c: palmitoyl-lipoteichoic acid synthesis (n=24), unlinked, D-alanine substituted | 24 ATP + 24 D-Alanine + Palmitoyllipoteichoic acid (n=24), linked, unsubstituted -> 24 PPi + 24 AMP + 48 H+ + Palmitoyllipoteichoic acid (n=24), linked, D-alanine substituted | cytosol | - | 784613_._4_._peg_._1262 | -
rxn09296_c: hydrogen peroxide reductase (thioredoxin) | H2O2 + trdrd -> 2 H2O + trdox | cytosol | 1.11.1.- | Thioredoxin | -
rxn00950_c: Cystathionine L-homocysteine-lyase (deaminating) | H2O + Cystathionine -> NH3 + Pyruvate + Homocysteine | cytosol | 4.4.1.8 | 784613_._4_._peg_._460 | -
rxn05464_c: trans-Octodec-2-enoyl-ACP:NAD+ oxidoreductase (A-specific) | NADH + H+ + trans-Octodec-2-enoyl-ACP -> NAD + Octodecanoyl-ACP | cytosol | 1.3.1.0 | 784613_._4_._peg_._375 | -
rxn06759_c: rxn06759 | CMP-N-acetylneuraminate + GM1 <-> CMP + H+ + GD1b | cytosol | 2.4.99.8 | 784613_._4_._peg_._448 | -
rxn08307_c: CDP-diacylglycerol synthetase (n-C14:0) | CTP + 1,2-ditetradecanoyl-sn-glycerol 3-phosphate <-> PPi + H+ + CDP-1,2-ditetradecanoylglycerol | cytosol | 2.7.7.41 | 784613_._4_._peg_._1328 | -
rxn06517_c: S-Alkyl-L-cysteine S-oxide alkyl-sulfenate-lyase | S-Alkyl-L-cysteine S-oxide <-> Dehydroalanine + Alkyl sulfenate | cytosol | 4.4.1.4 | 784613_._4_._peg_._460 | -
rxn00905_c: 2-dehydropantoate formaldehyde-lyase (3-methyl-2-oxobutanoate-forming) | 2-Dehydropantoate <-> Formaldehyde + 3-Methyl-2-oxobutanoate | cytosol | 2.1.2.11, 4.1.2.12 | 784613_._4_._peg_._467 | -
rxn03618_c: formaldehyde:NAD+ oxidoreductase (mycothiol-formylating) | NAD + Formaldehyde + Mycothiol <-> NADH + H+ + S-Formylmycothiol | cytosol | 1.2.1.-, 1.2.1.66 | 784613_._4_._peg_._1336 | -
rxn03891_c: trans-hexaprenyltranstransferase | Isopentenyldiphosphate + all-trans-Hexaprenyl diphosphate -> PPi + H+ + all-trans-Heptaprenyl diphosphate | cytosol | 2.5.1.-, 2.5.1.30 | - | -
rxn12008_c: rxn12008 | Isopentenyldiphosphate + all-trans-Heptaprenyl diphosphate -> PPi + H+ + Farnesylfarnesylgeraniol | cytosol | 2.5.1.- | - | -
rxn12224_c: 2-octaprenyl-6-methoxyphenol hydroxylase | O2 + 2-Octaprenyl-6-methoxyphenol -> H2O + 2-Octaprenyl-6-methoxy-1,4-benzoquinone | cytosol | - | - | -
rxn08843_c: Lysophospholipase L2 (2-acylglycerophosphoethanolamine, n-C18:0) | H+ + Glycerophosphoethanolamine + ocdca -> H2O + 2-Acyl-sn-glycero-3-phosphoethanolamine (n-C18:0) | cytosol | 3.1.1.5 | - | -
rxn09135_c: Phospholipase A1 (phosphatidylethanolamine, n-C18:0) (periplasm) | H+ + ocdca + 2-Acyl-sn-glycero-3-phosphoethanolamine (n-C18:0) -> H2O + phosphatidylethanolamine dioctadecanoyl | cytosol | 3.1.1.32 | - | -
rxn10197_c: TECA4S | H2O + 30 UDP-glucose + 30 UDP-N-acetyl-D-galactosamine -> 30 UDP + 30 H+ + 30 UMP + tcam | cytosol | - | - | -
rxn08815_c: Lysophospholipase L1 (2-acylglycerophosphoglycerol, n-C18:0) (periplasm) | H+ + ocdca + Glycerophosphoglycerol -> H2O + 1-Acyl-sn-glycero-3-phosphoglycerol octadecanoyl | cytosol | 3.1.1.5 | - | -
rxn09163_c: Phospholipase A2 (phosphatidylglycerol, n-C18:0) (periplasm) | H+ + ocdca + 1-Acyl-sn-glycero-3-phosphoglycerol octadecanoyl -> H2O + Phosphatidylglycerol dioctadecanoyl | cytosol | 3.1.1.4 | - | -
rxn10336_c: stearoyl-cardiolipin synthase | 2 Phosphatidylglycerol dioctadecanoyl -> Glycerol + Stearoylcardiolipin (B. subtilis) | cytosol | - | - | -
rxn12225_c: 2-octaprenylphenol hydroxylase | O2 + 2 2-Octaprenylphenol -> 2 2-Octaprenyl-6-hydroxyphenol | cytosol | - | - | -
rxn06672_c: biotin-carboxyl-carrier-protein:carbon-dioxide ligase (ADP-forming) | ATP + H2CO3 + Holo-[carboxylase] <-> ADP + Phosphate + H+ + Carboxybiotin-carboxyl-carrier protein | cytosol | 6.3.4.14 | 784613_._4_._peg_._370 and 784613_._4_._peg_._372 | -
rxn06673_c: Acetyl-CoA:carbon-dioxide ligase (ADP-forming) | Acetyl-CoA + Carboxybiotin-carboxyl-carrier protein -> Malonyl-CoA + Holo-[carboxylase] | cytosol | 6.4.1.2 | 784613_._4_._peg_._373 and 784613_._4_._peg_._374 | -
rxn08615_c: glycogen synthase (ADPGlc) | ADPglucose + glycogen(n-1) <-> ADP + Glycogen | cytosol | 2.4.1.21 | 784613_._4_._peg_._610 | -
rxn05740_c: 1,4-alpha-glucan-branching enzyme | Phosphate + Glycogen <-> Glucose-1-phosphate + glycogen(n-1) | cytosol | - | 784613_._4_._peg_._611 | -
rxn08793_c: L-Lactate dehydrogenase (menaquinone) | L-Lactate + Menaquinone 8 -> Pyruvate + Menaquinol 8 | cytosol | 1.1.2.3 | 784613_._4_._peg_._687 or 784613_._4_._peg_._709 | -
rxn13661_c: S-adenosylmethione:2-demthylmenaquinone methyltransferase (menaquinone 7) | S-Adenosyl-homocysteine + H+ + Menaquinone 7 -> S-Adenosyl-L-methionine + 2dmmq7 | cytosol | - | - | -
rxn10094_c: S-adenosylmethione:2-demethylmenaquinone methyltransferase | S-Adenosyl-L-methionine + 2-Demethylmenaquinone 8 -> S-Adenosyl-homocysteine + H+ + Menaquinone 8 | cytosol | - | - | -
rxn05267_c: 1,4-dihydroxy-2-naphthoate octaprenyltransferase | NADH + CO2 + PPi + H+ + 2dmmq7 -> NAD + 1-4-Dihydroxy-2-naphthoate + all-trans-Heptaprenyl diphosphate | cytosol | - | - | -